One subsystem of Published model iSS884, a genome-scale metabolic model of an organism that the file does not name: 191 reactions and 83 genes.
The model file names no subsystems; reactions are grouped by the subsystem or pathway that their identifiers have in BiGG, VMH, KEGG or MetaCyc, so a group may be only a fragment of its pathway.

- UDP-N-acetyl-D-glucosamine_C17H27N3O17P2 [cytosol] -> UDP_C9H14N2O12P2 [cytosol] + Chitin [extracellular]. UDP-N-acetyl-D-glucosamine:chitin, encoded by PICST_29105 or PICST_29807 or PICST_42812 or PICST_51281 or PICST_65597.
- Chitin [extracellular] -> Chitin [cytosol]. chitin permease, no gene assigned.
- ATP_C10H16N5O13P3 [cytosol] + alpha-D-Glucose_C6H12O6 [extracellular] -> ADP_C10H15N5O10P2 [cytosol] + alpha-D-Glucose 6-phosphate_C6H13O9P [cytosol]. ATP:alpha-D-glucose 6-phosphotransferase, encoded by PICST_32526 or PICST_73701 or PICST_85453.
- H+_H [peroxisome] + ADP_C10H15N5O10P2 [peroxisome] + ATP_C10H16N5O13P3 [cytosol] <-> ATP_C10H16N5O13P3 [peroxisome] + ADP_C10H15N5O10P2 [cytosol] + H+_H [cytosol]. Peroxisomal adenine nucleotide transporter, encoded by PICST_54260 or PICST_31546.
- H+_H [peroxisome] + AMP_C10H14N5O7P [peroxisome] + ATP_C10H16N5O13P3 [cytosol] <-> AMP_C10H14N5O7P [cytosol] + ATP_C10H16N5O13P3 [peroxisome] + H+_H [cytosol]. Peroxisomal adenine nucleotide transporter, encoded by PICST_54260 or PICST_31546.
- H+_H [extracellular] + L-Methionine_C5H11NO2S [extracellular] <-> L-Methionine_C5H11NO2S [cytosol] + H+_H [cytosol]. L-Methionine permease, encoded by PICST_28954 or PICST_45036 or PICST_11039.
- L-Methionine_C5H11NO2S [cytosol] <-> L-Methionine_C5H11NO2S [mitochondria]. L-methionine mitochondrial permease, no gene assigned.
- 2 H+_H [cytosol] + ADP_C10H15N5O10P2 [mitochondria] + Orthophosphate_H3PO4 [mitochondria] -> 3 H+_H [mitochondria] + ATP_C10H16N5O13P3 [mitochondria] + H2O_H2O [mitochondria]. ATP phosphohydrolase (H+/K+-exchanging), no gene assigned.
- 2 Ferricytochrome c_C42H44FeN8O8S2R4 [mitochondria] + H+_H [mitochondria] + Ubiquinol [mitochondria] -> 2 H+_H [cytosol] + 2 Ferrocytochrome c_C42H44FeN8O8S2R4 [mitochondria] + Ubiquinone [mitochondria]. Ubiquinol:ferricytochrome-c oxidoreductase, no gene assigned.
- H+_H [cytosol] + Oxaloacetate_C4H4O5 [cytosol] <-> H+_H [mitochondria] + Oxaloacetate_C4H4O5 [mitochondria]. Mitochondrial inner membrane transporter, transports oxaloacetate, sulfate, and thiosulfate, encoded by PICST_41834.
- 2 H+_H [mitochondria] + NADH_C21H29N7O14P2 [mitochondria] + Ubiquinone [mitochondria] -> H+_H [cytosol] + NAD+_C21H28N7O14P2 [mitochondria] + Ubiquinol [mitochondria]. NADH:ubiquinone oxidoreductase, encoded by PICST_76226 and PICST_76559 and PICST_76018 and PICST_82538 and PICST_88630 and PICST_31688 and PICST_71972 and PICST_58506 and PICST_44890 and PICST_46630 and PICST_65836 and PICST_72822 and PICST_68160 and PICST_84570 and PICST_62206 and PICST_79236 and PICST_90638 and PICST_74163 and PICST_80821 and PICST_69376 and PICST_85822 and PICST_75097 and PICST_81272 and PICST_66598 and PICST_75518.
- Orthophosphate_H3PO4 [cytosol] + H+_H [mitochondria] <-> H+_H [cytosol] + Orthophosphate_H3PO4 [mitochondria]. phosphate mitochondrial permease, encoded by PICST_59616 or PICST_76085.
- GTP_C10H16N5O14P3 [cytosol] + H+_H [cytosol] + GDP_C10H15N5O11P2 [mitochondria] <-> GDP_C10H15N5O11P2 [cytosol] + H+_H [mitochondria] + GTP_C10H16N5O14P3 [mitochondria]. Mitochondrial GTP/GDP transporter, no gene assigned.
- 4 Ferrocytochrome c_C42H44FeN8O8S2R4 [mitochondria] + 8 H+_H [mitochondria] + Oxygen_O2 [mitochondria] -> 4 H+_H [cytosol] + 4 Ferricytochrome c_C42H44FeN8O8S2R4 [mitochondria] + 2 H2O_H2O [mitochondria]. Ferrocytochrome-c:oxygen oxidoreductase, no gene assigned.
- UMP_C9H13N2O9P [mitochondria] + H+_H [cytosol] + UTP_C9H15N2O15P3 [cytosol] <-> UTP_C9H15N2O15P3 [mitochondria] + UMP_C9H13N2O9P [cytosol] + H+_H [mitochondria]. Mitochondrial pyrimidine nucleotide transporter, encoded by PICST_83067.
- (R)-Lactate_C3H6O3 [cytosol] + H+_H [mitochondria] <-> H+_H [cytosol] + (R)-Lactate_C3H6O3 [mitochondria]. (R)-Lactate mitochondrial transport, no gene assigned.
- (S)-Lactate_C3H6O3 [cytosol] + H+_H [mitochondria] <-> H+_H [cytosol] + (S)-Lactate_C3H6O3 [mitochondria]. (S)-Lactate mitochondrial transport, no gene assigned.
- L-Ornithine_C5H12N2O2 [cytosol] + H+_H [mitochondria] <-> H+_H [cytosol] + L-Ornithine_C5H12N2O2 [mitochondria]. Ornithine transporter of the mitochondrial inner membrane, exports ornithine from mitochondria as pa, encoded by PICST_35397 or PICST_39433.
- H+_H [cytosol] + (S)-Lactate_C3H6O3 [extracellular] <-> H+_H [extracellular] + (S)-Lactate_C3H6O3 [cytosol]. (S)-Lactate permease, encoded by PICST_30177.
- H+_H [cytosol] + (R)-Lactate_C3H6O3 [extracellular] <-> H+_H [extracellular] + (R)-Lactate_C3H6O3 [cytosol]. (R)-Lactate permease, encoded by PICST_30177.
- H+_H [cytosol] + Pyruvate_C3H4O3 [extracellular] <-> Pyruvate_C3H4O3 [cytosol] + H+_H [extracellular]. Pyruvate permease, encoded by PICST_30177.
- Pyruvate_C3H4O3 [cytosol] <-> Pyruvate_C3H4O3 [mitochondria]. Pyruvate mitochondrial permease, no gene assigned.
- H+_H [extracellular] + Orthophosphate_H3PO4 [extracellular] -> Orthophosphate_H3PO4 [cytosol] + H+_H [cytosol]. Orthophosphate permease, encoded by PICST_82453 or PICST_66490.
- Succinate_C4H6O4 [cytosol] + Orthophosphate_H3PO4 [mitochondria] <-> Orthophosphate_H3PO4 [cytosol] + Succinate_C4H6O4 [mitochondria]. phosphate/succinate mitochondrial shuttle, encoded by PICST_77600.
- Orthophosphate_H3PO4 [mitochondria] + (S)-Malate_C4H6O5 [cytosol] <-> Orthophosphate_H3PO4 [cytosol] + (S)-Malate_C4H6O5 [mitochondria]. phosphate/malate mitochondrial shuttle, no gene assigned.
- Succinate_C4H6O4 [cytosol] + Orthophosphate_H3PO4 [mitochondria] <-> Orthophosphate_H3PO4 [cytosol] + Succinate_C4H6O4 [mitochondria]. Mitochondrial dicarboxylate carrier, integral membrane protein, encoded by PICST_78946.
- Succinate_C4H6O4 [cytosol] + Fumarate_C4H4O4 [mitochondria] <-> Fumarate_C4H4O4 [cytosol] + Succinate_C4H6O4 [mitochondria]. Mitochondrial succinate-fumarate transporter, encoded by PICST_78946 or PICST_60344 or PICST_77600.
- (S)-Malate_C4H6O5 [cytosol] + Succinate_C4H6O4 [mitochondria] <-> Succinate_C4H6O4 [cytosol] + (S)-Malate_C4H6O5 [mitochondria]. malate/succinate mitochondrial shuttle, encoded by PICST_78946.
- Succinate_C4H6O4 [peroxisome] <-> Succinate_C4H6O4 [cytosol]. Succinate peroxisomal transport, no gene assigned.
- (S)-Malate_C4H6O5 [cytosol] + Citrate_C6H8O7 [mitochondria] <-> Citrate_C6H8O7 [cytosol] + (S)-Malate_C4H6O5 [mitochondria]. Mitochondrial inner membrane citrate transporter, encoded by PICST_29031.
- Citrate_C6H8O7 [cytosol] + Isocitrate_C6H8O7 [mitochondria] <-> Isocitrate_C6H8O7 [cytosol] + Citrate_C6H8O7 [mitochondria]. citrate/isocitrate mitochondrial shuttle, encoded by PICST_29031.
- Citrate_C6H8O7 [cytosol] <-> Citrate_C6H8O7 [peroxisome]. Citrate peroxisomal transport, no gene assigned.
- H+_H [extracellular] + L-Alanine_C3H7NO2 [extracellular] <-> L-Alanine_C3H7NO2 [cytosol] + H+_H [cytosol]. L-Alanine permease, encoded by PICST_11039.
- L-Alanine_C3H7NO2 [cytosol] <-> L-Alanine_C3H7NO2 [mitochondria]. L-Alanine mitochondrial permease, no gene assigned.
- H+_H [extracellular] + L-Proline_C5H9NO2 [extracellular] <-> L-Proline_C5H9NO2 [cytosol] + H+_H [cytosol]. L-Proline permease, encoded by PICST_28502 or PICST_11039.
- L-Proline_C5H9NO2 [cytosol] <-> L-Proline_C5H9NO2 [mitochondria]. L-proline mitochondrial permease, no gene assigned.
- H+_H [extracellular] + L-Arginine_C6H14N4O2 [extracellular] <-> L-Arginine_C6H14N4O2 [cytosol] + H+_H [cytosol]. L-Arginine permease, encoded by PICST_28502 or PICST_11039.
- H+_H [extracellular] + L-Lysine_C6H14N2O2 [extracellular] <-> L-Lysine_C6H14N2O2 [cytosol] + H+_H [cytosol]. L-Lysine permease, encoded by PICST_28502 or PICST_11039.
- H+_H [extracellular] + L-Asparagine_C4H8N2O3 [extracellular] <-> L-Asparagine_C4H8N2O3 [cytosol] + H+_H [cytosol]. L-Asparagine permease, encoded by PICST_28502 or PICST_11039.
- L-Asparagine_C4H8N2O3 [cytosol] <-> L-Asparagine_C4H8N2O3 [mitochondria]. L-asparagine mitochondrial permease, no gene assigned.
- H+_H [extracellular] + L-Aspartate_C4H7NO4 [extracellular] <-> L-Aspartate_C4H7NO4 [cytosol] + H+_H [cytosol]. L-Aspartate permease, encoded by PICST_28502 or PICST_11039.
- L-Aspartate_C4H7NO4 [cytosol] + L-Glutamate_C5H9NO4 [mitochondria] <-> L-Glutamate_C5H9NO4 [cytosol] + L-Aspartate_C4H7NO4 [mitochondria]. L-aspartate mitochondrial permease, encoded by PICST_83443.
- L-Glutamate_C5H9NO4 [peroxisome] + L-Aspartate_C4H7NO4 [cytosol] <-> L-Aspartate_C4H7NO4 [peroxisome] + L-Glutamate_C5H9NO4 [cytosol]. L-Aspartate peroxisomal transport, no gene assigned.
- H+_H [extracellular] + L-Glutamate_C5H9NO4 [extracellular] <-> L-Glutamate_C5H9NO4 [cytosol] + H+_H [cytosol]. L-Glutamate permease, encoded by PICST_28502 or PICST_11039.
- H+_H [extracellular] + L-Cysteine_C3H7NO2S [extracellular] <-> L-Cysteine_C3H7NO2S [cytosol] + H+_H [cytosol]. L-Cysteine permease, encoded by PICST_28502 or PICST_11039.
- L-Cysteine_C3H7NO2S [cytosol] <-> L-Cysteine_C3H7NO2S [mitochondria]. L-cysteine mitochondrial permease, no gene assigned.
- H+_H [extracellular] + L-Glutamine_C5H10N2O3 [extracellular] <-> L-Glutamine_C5H10N2O3 [cytosol] + H+_H [cytosol]. L-Glutamine permease, encoded by PICST_28502 or PICST_11039.
- L-Glutamine_C5H10N2O3 [cytosol] <-> L-Glutamine_C5H10N2O3 [mitochondria]. L-glutamine mitochondrial permease, no gene assigned.
- H+_H [extracellular] + Glycine_C2H5NO2 [extracellular] <-> Glycine_C2H5NO2 [cytosol] + H+_H [cytosol]. Glycine permease, encoded by PICST_28502 or PICST_11039.
- Glycine_C2H5NO2 [cytosol] <-> Glycine_C2H5NO2 [mitochondria]. glycine mitochondrial permease, no gene assigned.
- H+_H [extracellular] + L-Histidine_C6H9N3O2 [extracellular] <-> L-Histidine_C6H9N3O2 [cytosol] + H+_H [cytosol]. L-Histidine permease, encoded by PICST_28502 or PICST_11039 or PICST_29107.
- H+_H [extracellular] + L-Isoleucine_C6H13NO2 [extracellular] <-> L-Isoleucine_C6H13NO2 [cytosol] + H+_H [cytosol]. L-Isoleucine permease, encoded by PICST_28502 or PICST_11039.
- L-Isoleucine_C6H13NO2 [cytosol] <-> L-Isoleucine_C6H13NO2 [mitochondria]. L-isoleucine mitochondrial permease, no gene assigned.
- H+_H [extracellular] + L-Leucine_C6H13NO2 [extracellular] <-> L-Leucine_C6H13NO2 [cytosol] + H+_H [cytosol]. L-Leucine permease, encoded by PICST_28502 or PICST_11039.
- H+_H [extracellular] + L-Ornithine_C5H12N2O2 [extracellular] <-> L-Ornithine_C5H12N2O2 [cytosol] + H+_H [cytosol]. L-Ornithine permease, encoded by PICST_28502 or PICST_11039.
- H+_H [extracellular] + L-Phenylalanine_C9H11NO2 [extracellular] <-> L-Phenylalanine_C9H11NO2 [cytosol] + H+_H [cytosol]. L-Phenylalanine permease, encoded by PICST_28502 or PICST_11039.
- H+_H [extracellular] + L-Serine_C3H7NO3 [extracellular] <-> L-Serine_C3H7NO3 [cytosol] + H+_H [cytosol]. L-Serine permease, encoded by PICST_28502 or PICST_11039.
- L-Serine_C3H7NO3 [cytosol] <-> L-Serine_C3H7NO3 [mitochondria]. L-Serine mitochondrial permease, no gene assigned.
- H+_H [extracellular] + L-Threonine_C4H9NO3 [extracellular] <-> L-Threonine_C4H9NO3 [cytosol] + H+_H [cytosol]. L-Threonine permease, encoded by PICST_28502 or PICST_11039.
- L-Threonine_C4H9NO3 [cytosol] <-> L-Threonine_C4H9NO3 [mitochondria]. L-threonine mitochondrial permease, no gene assigned.
- H+_H [extracellular] + L-Tryptophan_C11H12N2O2 [extracellular] <-> L-Tryptophan_C11H12N2O2 [cytosol] + H+_H [cytosol]. L-Tryptophan permease, encoded by PICST_28502 or PICST_11039.
- L-Tryptophan_C11H12N2O2 [cytosol] <-> L-Tryptophan_C11H12N2O2 [mitochondria]. L-tryptophan mitochondrial permease, no gene assigned.
- H+_H [extracellular] + L-Tyrosine_C9H11NO3 [extracellular] <-> L-Tyrosine_C9H11NO3 [cytosol] + H+_H [cytosol]. L-Tyrosine permease, encoded by PICST_28502 or PICST_11039.
- L-Tyrosine_C9H11NO3 [cytosol] <-> L-Tyrosine_C9H11NO3 [mitochondria]. L-tyrosine mitochondrial permease, no gene assigned.
- H+_H [extracellular] + L-Valine_C5H11NO2 [extracellular] <-> L-Valine_C5H11NO2 [cytosol] + H+_H [cytosol]. L-Valine permease, encoded by PICST_28502 or PICST_11039.
- L-Valine_C5H11NO2 [cytosol] <-> L-Valine_C5H11NO2 [mitochondria]. L-Valine mitochondrial permease, no gene assigned.
- alpha,alpha-Trehalose_C12H22O11 [extracellular] + H+_H [extracellular] -> H+_H [cytosol] + alpha,alpha-Trehalose_C12H22O11 [cytosol]. Threalose permease, no gene assigned.
- Acetate_C2H4O2 [extracellular] + H+_H [extracellular] <-> Acetate_C2H4O2 [cytosol]. Acetate permease, no gene assigned.
- Acetate_C2H4O2 [cytosol] <-> Acetate_C2H4O2 [mitochondria]. acetate mitochondrial membrane diffusion, no gene assigned.
- (R)-Lactate_C3H6O3 [cytosol] + 2 Ferricytochrome c_C42H44FeN8O8S2R4 [mitochondria] -> 2 H+_H [cytosol] + Pyruvate_C3H4O3 [cytosol] + 2 Ferrocytochrome c_C42H44FeN8O8S2R4 [mitochondria]. (S)-Lactate:ferricytochrome-c 2-oxidoreductase, encoded by PICST_53263 or PICST_80729.
- (S)-Lactate_C3H6O3 [cytosol] + 2 Ferricytochrome c_C42H44FeN8O8S2R4 [mitochondria] -> 2 H+_H [cytosol] + Pyruvate_C3H4O3 [cytosol] + 2 Ferrocytochrome c_C42H44FeN8O8S2R4 [mitochondria]. (S)-Lactate:ferricytochrome-c 2-oxidoreductase, encoded by PICST_53263 or PICST_80729 or PICST_52647.
- H2O_H2O [mitochondria] <-> H2O_H2O [cytosol]. H2O mitochondrial membrane diffusion, no gene assigned.
- H2O_H2O [mitochondria] <-> H2O_H2O [cytosol]. Water mitochondrial permease, no gene assigned.
- H2O_H2O [peroxisome] <-> H2O_H2O [cytosol]. H2O peroxisomal transport, no gene assigned.
- H2O_H2O [cytosol] <-> H2O_H2O [extracellular]. H2O permease, no gene assigned.
- NAD+_C21H28N7O14P2 [cytosol] <-> NAD+_C21H28N7O14P2 [mitochondria]. Mitochondrial NAD+ transporter, involved in the transport of NAD+ into the mitochondria, encoded by PICST_45267 or PICST_28993.
- D-Mannose_C6H12O6 [extracellular] -> D-Mannose_C6H12O6 [cytosol]. PlasmaMembraneTransportReaction, no gene assigned.
- sn-Glycerol 3-phosphate_C3H9O6P [cytosol] <-> sn-Glycerol 3-phosphate_C3H9O6P [mitochondria]. sn-Glycerol 3-phosphate mitochondrial transport, no gene assigned.
- Hexadecanoic acid_C16H32O2 [mitochondria] <-> Hexadecanoic acid_C16H32O2 [cytosol]. Hexadecanoic acid mitochondrial transport, no gene assigned.
- Octadecanoic acid_C18H36O2 [mitochondria] <-> Octadecanoic acid_C18H36O2 [cytosol]. Octadecanoic acid mitochondrial transport, no gene assigned.
- Tetradecanoic acid_C14H28O2 [mitochondria] <-> Tetradecanoic acid_C14H28O2 [cytosol]. Tetradecanoic acid mitochondrial transport, no gene assigned.
- Dodecanoic acid_C12H24O2 [mitochondria] <-> Dodecanoic acid_C12H24O2 [cytosol]. Dodecanoic acid mitochondrial transport, no gene assigned.
- Glycerone phosphate_C3H7O6P [mitochondria] <-> Glycerone phosphate_C3H7O6P [cytosol]. Glycerone phosphate mitochondrial transport, no gene assigned.
- (S)-1-Pyrroline-5-carboxylate_C5H7NO2 [mitochondria] <-> (S)-1-Pyrroline-5-carboxylate_C5H7NO2 [cytosol]. (S)-1-Pyrroline-5-carboxylate mitochondrial transport, no gene assigned.
- Tetrahydrofolate_C19H23N7O6 [cytosol] <-> Tetrahydrofolate_C19H23N7O6 [mitochondria]. tetrahydrofolate mitochondrial permease, no gene assigned.
- (R)-2-Hydroxybutane-1,2,4-tricarboxylate_C7H10O7 [cytosol] <-> (R)-2-Hydroxybutane-1,2,4-tricarboxylate_C7H10O7 [mitochondria]. (R)-2-Hydroxybutane-1,2,4-tricarboxylate mitochondrial transport, no gene assigned.
- Coproporphyrinogen III_C36H44N4O8 [cytosol] <-> Coproporphyrinogen III_C36H44N4O8 [mitochondria]. coproporphyrinogen III mitochondrial permease, no gene assigned.
- (S)-Dihydroorotate_C5H6N2O4 [cytosol] <-> (S)-Dihydroorotate_C5H6N2O4 [mitochondria]. dihydroorotate mitochondrial permease, no gene assigned.
- trasn,trans,cis-Geranylgeranyl diphosphate [cytosol] <-> trasn,trans,cis-Geranylgeranyl diphosphate [mitochondria]. trasn,trans,cis-Geranylgeranyl diphosphate mitochondrial transport, no gene assigned.
- 3-Methyl-2-oxobutanoic acid_C5H8O3 [mitochondria] <-> 3-Methyl-2-oxobutanoic acid_C5H8O3 [cytosol]. 3-Methyl-2-oxobutanoic acid mitochondrial transport, no gene assigned.
- (S)-3-Methyl-2-oxopentanoic acid_C6H10O3 [mitochondria] <-> (S)-3-Methyl-2-oxopentanoic acid_C6H10O3 [cytosol]. (S)-3-Methyl-2-oxopentanoic acid mitochondrial transport, no gene assigned.
- 10-Formyltetrahydrofolate_C20H23N7O7 [cytosol] <-> 10-Formyltetrahydrofolate_C20H23N7O7 [mitochondria]. formyltetrahydrofolate mitochondrial permease, no gene assigned.
- 4-Methyl-2-oxopentanoate_C6H10O3 [cytosol] <-> 4-Methyl-2-oxopentanoate_C6H10O3 [mitochondria]. 4-Methyl-2-oxopentanoate mitochondrial transport, no gene assigned.
- 5,10-Methenyltetrahydrofolate_C20H22N7O6 [cytosol] <-> 5,10-Methenyltetrahydrofolate_C20H22N7O6 [mitochondria]. 5,10-methenyltetrahydrofolate mitochondrial permease, no gene assigned.
- S-Adenosyl-L-methionine_C15H22N6O5S [cytosol] <-> S-Adenosyl-L-methionine_C15H22N6O5S [mitochondria]. S-adenosylmethionine transporter of the mitochondrial inner membrane, member of the mitochondrial ca, encoded by PICST_50535.
- S-Adenosyl-L-homocysteine_C14H20N6O5S [cytosol] <-> S-Adenosyl-L-homocysteine_C14H20N6O5S [mitochondria]. S-adenosyl-L-homocysteine mitochondrial permease, no gene assigned.
- (S)-3-Hydroxy-3-methylglutaryl-CoA_C27H44N7O20P3S [cytosol] <-> (S)-3-Hydroxy-3-methylglutaryl-CoA_C27H44N7O20P3S [mitochondria]. (S)-3-hydroxy-3-methylglutaryl-CoA mitochondrial permease, no gene assigned.
- Dihydrofolate_C19H21N7O6 [cytosol] <-> Dihydrofolate_C19H21N7O6 [mitochondria]. dihydrofolate mitochondrial permease, no gene assigned.
- Propionate_C3H6O2 [cytosol] <-> Propionate_C3H6O2 [mitochondria]. propionate mitochondrial permease, no gene assigned.
- 2-Isopropylmalate_C7H12O5 [cytosol] <-> 2-Isopropylmalate_C7H12O5 [mitochondria]. 2-isopropylmalate mitochondrial permease, no gene assigned.
- Glutathione_C10H17N3O6S [mitochondria] <-> Glutathione_C10H17N3O6S [cytosol]. Glutathione mitochondrial transport, no gene assigned.
- L-Kynurenine_C10H12N2O3 [cytosol] <-> L-Kynurenine_C10H12N2O3 [mitochondria]. L-kynurenine mitochondrial permease, no gene assigned.
- Lactaldehyde_C3H6O2 [cytosol] <-> Lactaldehyde_C3H6O2 [mitochondria]. lactaldehyd mitochondrial permease, no gene assigned.
- 5-Methyltetrahydrofolate_C20H25N7O6 [cytosol] <-> 5-Methyltetrahydrofolate_C20H25N7O6 [mitochondria]. 5-methyltetrahydrofolate mitochondrial permease, no gene assigned.
- 2-Dehydropantoate_C6H10O4 [cytosol] <-> 2-Dehydropantoate_C6H10O4 [mitochondria]. 2-dehydropantoate mitochondrial permease, no gene assigned.
- O-Acetyl-L-serine_C5H9NO4 [cytosol] <-> O-Acetyl-L-serine_C5H9NO4 [mitochondria]. O-acetyl-L-serine mitochondrial permease, no gene assigned.
- N-Acetylornithine_C7H14N2O3 [cytosol] <-> N-Acetylornithine_C7H14N2O3 [mitochondria]. N2-acetyl-L-ornithine mitochondrial permease, no gene assigned.
- 2-Oxobutanoate_C4H6O3 [cytosol] <-> 2-Oxobutanoate_C4H6O3 [mitochondria]. 2-oxobutanoate mitochondrial permease, no gene assigned.
- Phosphatidylserine_C8H12NO10PR2 [cytosol] <-> Phosphatidylserine_C8H12NO10PR2 [mitochondria]. Phosphatidylserine mitochondrial transport, no gene assigned.
- 2-Phenylethanol_C8H10O [cytosol] <-> 2-Phenylethanol_C8H10O [mitochondria]. 2-phenylethanol mitochondrial membrane diffusion, no gene assigned.
- 5-Aminolevulinate_C5H9NO3 [mitochondria] <-> 5-Aminolevulinate_C5H9NO3 [cytosol]. 5-aminolevulinate mitochondrial permease, no gene assigned.
- Phosphatidylethanolamine_C7H12NO8PR2 [mitochondria] <-> Phosphatidylethanolamine_C7H12NO8PR2 [cytosol]. Phosphatidylethanolamine mitochondrial transport, no gene assigned.
- 2-(alpha-Hydroxyethyl)thiamine diphosphate_C14H23N4O8P2S [cytosol] <-> 2-(alpha-Hydroxyethyl)thiamine diphosphate_C14H23N4O8P2S [mitochondria]. Mitochondrial membrane transporter, encoded by PICST_60941.
- (S)-Methylmalonate semialdehyde_C4H6O3 [cytosol] <-> (S)-Methylmalonate semialdehyde_C4H6O3 [mitochondria]. (S)-Methylmalonate semialdehyde transport to the mitochondria, no gene assigned.
- (S)-Methylmalonate semialdehyde_C4H6O3 [mitochondria] + NAD+_C21H28N7O14P2 [cytosol] + CoA_C21H36N7O16P3S [mitochondria] -> Propanoyl-CoA_C24H40N7O17P3S [mitochondria] + H+_H [mitochondria] + CO2_CO2 [mitochondria] + NADH_C21H29N7O14P2 [mitochondria]. (S)-Methylmalonate semialdehyde:NAD+ oxidoreductase (CoA-propanoylating), encoded by PICST_80168.
- CO2_CO2 [mitochondria] <-> CO2_CO2 [cytosol]. CO2 mitochondrial membrane diffusion, no gene assigned.
- CO2_CO2 [cytosol] <-> CO2_CO2 [extracellular]. CO2 permease, no gene assigned.
- 2-Oxoglutarate_C5H6O5 [cytosol] + 2-Oxoadipate_C6H8O5 [mitochondria] <-> 2-Oxoadipate_C6H8O5 [cytosol] + 2-Oxoglutarate_C5H6O5 [mitochondria]. Exports 2-oxoadipate and 2-oxoglutarate from the mitochond, encoded by PICST_76093.
- H2S_H2S [cytosol] <-> H2S_H2S [mitochondria]. H2S mitochondrial membrane diffusion, no gene assigned.
- CoA_C21H36N7O16P3S [cytosol] <-> CoA_C21H36N7O16P3S [mitochondria]. Mitochondrial carrier protein involved in the accumulation of CoA in the mitochondrial matrix, encoded by PICST_29408.
- FMN_C17H21N4O9P [mitochondria] + FAD_C27H33N9O15P2 [cytosol] <-> FMN_C17H21N4O9P [cytosol] + FAD_C27H33N9O15P2 [mitochondria]. Protein required for transport of flavin adenine dinucleotide (FAD), encoded by PICST_57133.
- O-Acetyl-L-homoserine_C6H11NO4 [cytosol] <-> O-Acetyl-L-homoserine_C6H11NO4 [mitochondria]. O-acetyl-L-homoserine mitochondrial permease, no gene assigned.
- L-Homoserine_C4H9NO3 [mitochondria] <-> L-Homoserine_C4H9NO3 [cytosol]. L-homoserine mitochondrial permease, no gene assigned.
- Orotate_C5H4N2O4 [cytosol] <-> Orotate_C5H4N2O4 [mitochondria]. orotate mitochondrial permease, no gene assigned.
- Carbamoyl phosphate_CH4NO5P [cytosol] <-> Carbamoyl phosphate_CH4NO5P [mitochondria]. carbamoyl phosphate mitochondrial permease, no gene assigned.
- 2-Acetolactate_C5H8O4 [mitochondria] <-> 2-Acetolactate_C5H8O4 [cytosol]. 2-acetolactate mitochondrial permease, no gene assigned.
- Acetaldehyde_C2H4O [cytosol] <-> Acetaldehyde_C2H4O [mitochondria]. acetaldehyde mitochondrial membrane diffusion, no gene assigned.
- Acetoacetate_C4H6O3 [cytosol] <-> Acetoacetate_C4H6O3 [mitochondria]. acetoacetate mitochondrial membrane diffusion, no gene assigned.
- Acetoacetyl-CoA_C25H40N7O18P3S [mitochondria] -> Acetoacetyl-CoA_C25H40N7O18P3S [cytosol]. Acetoacetyl-CoA mitochondrial transport, no gene assigned.
- DNA [mitochondria] <-> DNA [cytosol]. DNA michondrial permease, no gene assigned.
- RNA [mitochondria] <-> RNA [cytosol]. RNA michondrial permease, no gene assigned.
- Homoisocitrate_C7H10O7 [mitochondria] <-> Homoisocitrate_C7H10O7 [cytosol]. Homoisocitrate mitochondrial transport, no gene assigned.
- Acetyl-CoA_C23H38N7O17P3S [mitochondria] <-> Acetyl-CoA_C23H38N7O17P3S [cytosol]. Acetyl-CoA mitochondrial permease, no gene assigned.
- dTTP_C10H17N2O14P3 [cytosol] <-> dTTP_C10H17N2O14P3 [mitochondria]. dTTP mitochondrial peremease, no gene assigned.
- (R)-2,3-Dihydroxy-3-methylpentanoate_C6H12O4 [mitochondria] <-> (R)-2,3-Dihydroxy-3-methylpentanoate_C6H12O4 [cytosol]. (R)-2,3-Dihydroxy-3-methylpentanoate mitochondrial transport, no gene assigned.
- Hydrogen sulfide_H2S [mitochondria] <-> Hydrogen sulfide_H2S [cytosol]. Hydrogen sulfide mitochondrial permease, no gene assigned.
- Protoporphyrinogen IX_C34H40N4O4 [cytosol] <-> Protoporphyrinogen IX_C34H40N4O4 [mitochondria]. Nicotinamine Mitochondrial permease, no gene assigned.
- all-trans-Hexaprenyl diphosphate_C30H52O7P2 [cytosol] <-> all-trans-Hexaprenyl diphosphate_C30H52O7P2 [mitochondria]. all-trans-Hexaprenyl diphosphate Mitochondrial permease, no gene assigned.
- 4-Hydroxybenzoate_C7H6O3 [cytosol] <-> 4-Hydroxybenzoate_C7H6O3 [mitochondria]. 4-Hydroxybenzoate Mitochondrial permease, no gene assigned.
- dATP_C10H16N5O12P3 [cytosol] <-> dATP_C10H16N5O12P3 [mitochondria]. dATP Mitochondrial permease, no gene assigned.
- dGTP_C10H16N5O13P3 [cytosol] <-> dGTP_C10H16N5O13P3 [mitochondria]. dGTP Mitochondrial permease, no gene assigned.
- dCTP_C9H16N3O13P3 [cytosol] <-> dCTP_C9H16N3O13P3 [mitochondria]. dCTP Mitochondrial permease, no gene assigned.
- Glutathione disulfide_C20H32N6O12S2 [cytosol] <-> Glutathione disulfide_C20H32N6O12S2 [mitochondria]. Glutathione disulfide Mitochondrial permease, no gene assigned.
- Nicotinamide_C6H6N2O [cytosol] <-> Nicotinamide_C6H6N2O [mitochondria]. Nicotinamine Mitochondrial permease, no gene assigned.
- Formaldehyde_CH2O [peroxisome] -> Formaldehyde_CH2O [cytosol]. Formaldehyde peroxisomal transport, no gene assigned.
- Diphosphate_P2H4O7 [peroxisome] <-> Diphosphate_P2H4O7 [cytosol]. Diphosphate peroxisomal transport, no gene assigned.
- Palmitoyl-CoA_C37H66N7O17P3S [cytosol] + ATP_C10H16N5O13P3 [cytosol] -> Palmitoyl-CoA_C37H66N7O17P3S [peroxisome] + ADP_C10H15N5O10P2 [cytosol] + Orthophosphate_H3PO4 [cytosol]. peroxisomal transport of palmitoyl-CoA, encoded by PICST_30885 or PICST_82035.
- Stearoyl-CoA_C39H70N7O17P3S [cytosol] + ATP_C10H16N5O13P3 [cytosol] -> Stearoyl-CoA_C39H70N7O17P3S [peroxisome] + Orthophosphate_H3PO4 [peroxisome] + ADP_C10H15N5O10P2 [cytosol]. peroxisomal transport of octadecanoyl-CoA, encoded by PICST_30885 or PICST_82035.
- ATP_C10H16N5O13P3 [cytosol] + Tetradecanoyl-CoA_C35H62N7O17P3S [cytosol] -> Tetradecanoyl-CoA_C35H62N7O17P3S [peroxisome] + ADP_C10H15N5O10P2 [cytosol] + Orthophosphate_H3PO4 [cytosol]. peroxisomal transport of tatradecanoyl-CoA, encoded by PICST_30885 or PICST_82035.
- ATP_C10H16N5O13P3 [cytosol] + Dodecanoyl-CoA_C33H58N7O17P3S [cytosol] -> Dodecanoyl-CoA_C33H58N7O17P3S [peroxisome] + ADP_C10H15N5O10P2 [cytosol] + Orthophosphate_H3PO4 [cytosol]. peroxisomal transport of dodecanoyl-CoA, encoded by PICST_30885 or PICST_82035.
- Eicosanoyl-CoA_C41H74N7O17P3S [cytosol] + ATP_C10H16N5O13P3 [cytosol] -> Eicosanoyl-CoA_C41H74N7O17P3S [peroxisome] + ADP_C10H15N5O10P2 [cytosol] + Orthophosphate_H3PO4 [cytosol]. peroxisomal transport of eicosanoyl-CoA, encoded by PICST_30885 or PICST_82035.
- Docosanoyl-CoA_C43H78N7O17P3S [cytosol] + ATP_C10H16N5O13P3 [cytosol] -> Docosanoyl-CoA_C43H78N7O17P3S [peroxisome] + ADP_C10H15N5O10P2 [cytosol] + Orthophosphate_H3PO4 [cytosol]. peroxisomal transport of docosanoyl-CoA, encoded by PICST_30885 or PICST_82035.
- Tetracosanoyl-CoA_C45H82N7O17P3S [cytosol] + ATP_C10H16N5O13P3 [cytosol] -> Tetracosanoyl-CoA_C45H82N7O17P3S [peroxisome] + ADP_C10H15N5O10P2 [cytosol] + Orthophosphate_H3PO4 [cytosol]. peroxisomal transport of tetracosanoyl-CoA, encoded by PICST_30885 or PICST_82035.
- Hexacosanoyl-CoA [cytosol] + ATP_C10H16N5O13P3 [cytosol] -> Hexacosanoyl-CoA [peroxisome] + ADP_C10H15N5O10P2 [cytosol] + Orthophosphate_H3PO4 [cytosol]. peroxisomal transport of tatradecanoyl-CoA, encoded by PICST_30885 or PICST_82035.
- (9Z)-Octadecenoyl-CoA_C39H68N7O17P3S [cytosol] + ATP_C10H16N5O13P3 [cytosol] -> (9Z)-Octadecenoyl-CoA_C39H68N7O17P3S [peroxisome] + ADP_C10H15N5O10P2 [cytosol] + Orthophosphate_H3PO4 [cytosol]. peroxisomal transport of (9Z)-Octadecenoyl-CoA, encoded by PICST_30885 or PICST_82035.
- (9Z,12Z)-Octadecadienoyl-CoA_C39H66N7O17P3S [cytosol] + ATP_C10H16N5O13P3 [cytosol] -> (9Z,12Z)-Octadecadienoyl-CoA_C39H66N7O17P3S [peroxisome] + ADP_C10H15N5O10P2 [cytosol] + Orthophosphate_H3PO4 [cytosol]. peroxisomal transport of (9Z,12Z)-Octadecadienoyl-CoA, encoded by PICST_30885 or PICST_82035.
- (9Z,12Z,15Z)-Octadecatrienoyl-CoA_C39H64N7O17P3S [cytosol] + ATP_C10H16N5O13P3 [cytosol] -> (9Z,12Z,15Z)-Octadecatrienoyl-CoA_C39H64N7O17P3S [peroxisome] + ADP_C10H15N5O10P2 [cytosol] + Orthophosphate_H3PO4 [cytosol]. peroxisomal transport of (9Z,12Z,15Z)-Octadecatrienoyl-CoA, encoded by PICST_30885 or PICST_82035.
- 2-Oxoglutarate_C5H6O5 [cytosol] + (S)-Malate_C4H6O5 [peroxisome] <-> 2-Oxoglutarate_C5H6O5 [peroxisome] + (S)-Malate_C4H6O5 [cytosol]. (S)-Malate peroxisomal transport, no gene assigned.
- D-Xylulose 5-phosphate_C5H11O8P [cytosol] <-> D-Xylulose 5-phosphate_C5H11O8P [peroxisome]. D-Xylulose 5-phosphate peroxisomal transport, no gene assigned.
- D-Glyceraldehyde 3-phosphate_C3H7O6P [peroxisome] <-> D-Glyceraldehyde 3-phosphate_C3H7O6P [cytosol]. D-Glyceraldehyde 3-phosphate peroxisomal transport, no gene assigned.
- Crotonoyl-CoA_C25H40N7O17P3S [peroxisome] <-> Crotonoyl-CoA_C25H40N7O17P3S [cytosol]. Crotonoyl-CoA peroxisomal transport, no gene assigned.
- CoA_C21H36N7O16P3S [cytosol] <-> CoA_C21H36N7O16P3S [peroxisome]. CoA peroxisomal transport, no gene assigned.
- Biomass [cytosol] -> Biomass [extracellular]. Growth, no gene assigned.
- Nitrate_HNO3 [extracellular] -> Nitrate_HNO3 [cytosol]. nitrate permease, no gene assigned.
- Ethanol_C2H6O [extracellular] <-> Ethanol_C2H6O [cytosol]. Ethanol permease, no gene assigned.
- Ethanol_C2H6O [cytosol] <-> Ethanol_C2H6O [mitochondria]. ethanol mitochondrial membrane diffusion, no gene assigned.
- Cellobiose_C12H22O11 [extracellular] -> Cellobiose_C12H22O11 [cytosol]. Cellobiose permease, no gene assigned.
- (S)(+)-Allantoin_C4H6N4O3 [extracellular] -> (S)(+)-Allantoin_C4H6N4O3 [cytosol]. Allantoin permease, encoded by PICST_29740 or PICST_31034 or PICST_31639 or PICST_34027 or PICST_34542 or PICST_48474 or PICST_62778 or PICST_72069 or PICST_29740 or PICST_31639 or PICST_34027 or PICST_30685 or PICST_33169 or PICST_42384.
- Urea_CH4N2O [cytosol] <-> Urea_CH4N2O [extracellular]. Urea permease, encoded by PICST_55023.
- Nitrate_HNO3 [extracellular] -> Nitrate_HNO3 [cytosol]. nitrate permease, no gene assigned.
- NH3_NH3 [extracellular] -> NH3_NH3 [cytosol]. NH3 permease, no gene assigned.
- NH3_NH3 [cytosol] <-> NH3_NH3 [mitochondria]. NH3 mitochondrial membrane diffusion, no gene assigned.
- Oxygen_O2 [extracellular] -> Oxygen_O2 [cytosol]. O2 permease, no gene assigned.
- Oxygen_O2 [cytosol] <-> Oxygen_O2 [mitochondria]. Oxygen mitochondrial transport, no gene assigned.
- Oxygen_O2 [cytosol] <-> Oxygen_O2 [peroxisome]. Oxygen peroxisomal transport, no gene assigned.
- Sulfate_H2SO4 [extracellular] -> Sulfate_H2SO4 [cytosol]. Sulfate permease, encoded by PICST_85698 or PICST_80830.
- Biotin_C10H16N2O3S [extracellular] -> Biotin_C10H16N2O3S [cytosol]. biotin permease, no gene assigned.
- Sulfur_S [extracellular] -> Sulfur_S [cytosol]. sulfur permease, no gene assigned.
- Sulfur_S [cytosol] <-> Sulfur_S [mitochondria]. Sulfur mitochondrial transport, no gene assigned.
- (9Z)-Octadecenoic acid_C18H34O2 [extracellular] -> (9Z)-Octadecenoic acid_C18H34O2 [cytosol]. oleic acid permease, no gene assigned.
- Glycerol_C3H8O3 [extracellular] -> Glycerol_C3H8O3 [cytosol]. Glycerol permease, encoded by PICST_16856 or PICST_64024.
- D-Sorbitol_C6H14O6 [extracellular] -> D-Sorbitol_C6H14O6 [cytosol]. sorbitol permease, no gene assigned.
- Fe2+_Fe [extracellular] -> Fe2+_Fe [cytosol]. Fe2+ permease, no gene assigned.
- Fe2+_Fe [cytosol] <-> Fe2+_Fe [mitochondria]. Fe2+ mitochondrial transport, no gene assigned.
- Thiamine_C12H17N4OS [extracellular] -> Thiamine_C12H17N4OS [cytosol]. Thianmine permease, no gene assigned.
- Chitosan [extracellular] -> Chitosan [cytosol]. Chitosan permease, no gene assigned.
- Acyl-carrier protein_HSR [extracellular] -> Acyl-carrier protein_HSR [cytosol]. acp permease, no gene assigned.
- Acyl-carrier protein_HSR [cytosol] <-> Acyl-carrier protein_HSR [mitochondria]. Acyl-carrier protein mitochondrial transport, no gene assigned.
- Acyl-carrier protein_HSR [cytosol] -> Acyl-carrier protein_HSR [mitochondria]. Acyl-carrier protein mitochondrial transport, no gene assigned.
- Formate [extracellular] -> Formate_CH2O2 [cytosol]. Formate permease, no gene assigned.
- D-xylose [extracellular] -> D-Xylose [cytosol]. Xylose permease, encoded by PICST_16856.

Subsystem: Transport